Metabolism of xenobiotics by cytochrome P450 in Gardnerella vaginalis JCP7275
Subsystem of 1261057.4 (emmamglass/Gardnerella_Pangenome), a genome-scale metabolic model of Gardnerella vaginalis JCP7275. It holds 20 reactions and 2 genes.
The model file names no subsystems; reactions are grouped by the subsystem or pathway that their identifiers have in BiGG, VMH, KEGG or MetaCyc, so a group may be only a fragment of its pathway.
Identifiers like abs:AZOBR_p1130155 are KEGG genes, often of other species, which seem to stand in for this genome's matching genes.

reaction | equation | compartment | EC | gene rule | PMID
glutathione-S-transferase | GSH + 2,3-Epoxyaflatoxin B1 ⇌ Aflatoxin B1exo-8,9-epoxide-GSH | cytosol | 2.5.1.18 | abs:AZOBR_p1130155 | -
1,1-Dichloroethylene-Epoxide:Glutathione S-(Chloroepoxyethyl)Transferase [2-(S-Glutathionyl)Acetyl-Chloride-Forming] | 2,2-Dichlorooxirane + GSH ⇌ 2-(S-Glutathionyl)acetyl chloride + Cl- + H+ | cytosol | 2.5.1.18 | abs:AZOBR_p1130155 | -
Trichloroethene:Glutathione S-(1,2-Dichlorovinyl)Transferase | TCE + GSH ⇌ DCVG + H+ + Cl- | cytosol | 2.5.1.18 | abs:AZOBR_p1130155 | -
2-(S-Glutathionyl)Acetyl-Chloride:Glutathione 2-(S-Glutathionyl)Acetyltransferase | GSH + 2-(S-Glutathionyl)acetyl chloride ⇌ 2-(S-Glutathionyl)acetyl glutathione + H+ + Cl- | cytosol | 2.5.1.18 | abs:AZOBR_p1130155 | -
Chloroacetyl-Chloride:Glutathione S-Chloroacetyltransferase | Chloroacetyl chloride + GSH ⇌ S-(2-Chloroacetyl)glutathione + H+ + Cl- | cytosol | 2.5.1.18 | abs:AZOBR_p1130155 | -
1-Nitro-5-Hydroxy-6-Glutathionyl-5,6-Dihydronaphthalene Glutathione-Lyase (Epoxide-Forming) | 1-Nitronaphthalene-5,6-oxide + GSH ⇌ 1-Nitro-5-hydroxy-6-glutathionyl-5,6-dihydronaphthalene | cytosol | 2.5.1.18 | abs:AZOBR_p1130155 | -
1-Nitro-7-Hydroxy-8-Glutathionyl-7,8-Dihydronaphthalene Glutathione-Lyase (Epoxide-Forming) | 1-Nitronaphthalene-7,8-oxide + GSH ⇌ 1-Nitro-7-hydroxy-8-glutathionyl-7,8-dihydronaphthalene | cytosol | 2.5.1.18 | abs:AZOBR_p1130155 | -
2,3-Dihydro-2-S-Glutathionyl-3-Hydroxy Bromobenzene Glutathione-Lyase (Epoxide-Forming) | Bromobenzene-2,3-oxide + GSH ⇌ 2,3-Dihydro-2-S-glutathionyl-3-hydroxy bromobenzene | cytosol | 2.5.1.18 | abs:AZOBR_p1130155 | -
7,8-dihydro-7-hydroxy-8-S-glutathionyl-benzo[a]pyrene hydrolase | Benzo[a]pyrene-cis-7,8-dihydrodiol + GSH ⇌ 7,8-Dihydro-7-hydroxy-8-S-glutathionyl-benzo[a]pyrene + H2O | cytosol | 2.5.1.18 | abs:AZOBR_p1130155 | -
(1S)-Hydroxy-(2S)-Glutathionyl-1,2-Dihydronaphthalene Glutathione-Lyase (Epoxide-Forming) | (1S,2R)-Naphthalene epoxide + GSH ⇌ (1S)-Hydroxy-(2S)-glutathionyl-1,2-dihydronaphthalene | cytosol | 2.5.1.18 | abs:AZOBR_p1130155 | -
S-(2,2-Dichloro-1-Hydroxy)Ethyl-Glutathione 2,2-Dichloroacetaldehyde-Lyase (Glutathione-Forming) | 2,2-Dichloroacetaldehyde + GSH ⇌ S-(2,2-Dichloro-1-hydroxy)ethyl glutathione | cytosol | 2.5.1.18 | abs:AZOBR_p1130155 | -
4,5-Dihydro-4-Hydroxy-5-S-Glutathionyl-Benzo[A]Pyrene Glutathione-Lyase (Epoxide-Forming) | Benzo[a]pyrene-4,5-oxide + GSH ⇌ 4,5-Dihydro-4-hydroxy-5-S-glutathionyl-benzo[a]pyrene | cytosol | 2.5.1.18 | abs:AZOBR_p1130155 | -
2-Bromoacetaldehyde:Glutathione S-(Formylmethyl)Transferase | 2-Bromoacetaldehyde + GSH ⇌ HBr + S-(Formylmethyl)glutathione + H+ | cytosol | 2.5.1.18 | abs:AZOBR_p1130155 | -
1,2-Dibromoethane:Glutathione Ethylenetransferase | 1,2-Dibromoethane + GSH ⇌ Glutathione episulfonium ion + H+ + 2 HBr | cytosol | 2.5.1.18 | abs:AZOBR_p1130155 | -
(1R)-Glutathionyl-(2R)-Hydroxy-1,2-Dihydronaphthalene Glutathione-Lyase (Epoxide-Forming) | GSH + (1S,2R)-Naphthalene epoxide ⇌ (1R)-Glutathionyl-(2R)-hydroxy-1,2-dihydronaphthalene | cytosol | 2.5.1.18 | abs:AZOBR_p1130155 | -
3,4-Dihydro-3-Hydroxy-4-S-Glutathionyl Bromobenzene Glutathione-Lyase (Epoxide-Forming) | Bromobenzene-3,4-oxide + GSH ⇌ 3,4-Dihydro-3-hydroxy-4-S-glutathionyl bromobenzene | cytosol | 2.5.1.18 | abs:AZOBR_p1130155 | -
1-Nitro-5-Glutathionyl-6-Hydroxy-5,6-Dihydronaphthalene Glutathione-Lyase (Epoxide-Forming) | GSH + 1-Nitronaphthalene-5,6-oxide ⇌ 1-Nitro-5-glutathionyl-6-hydroxy-5,6-dihydronaphthalene | cytosol | 2.5.1.18 | abs:AZOBR_p1130155 | -
(1R)-Hydroxy-(2R)-Glutathionyl-1,2-Dihydronaphthalene Glutathione-Lyase (Epoxide-Forming) | (1R,2S)-Naphthalene epoxide + GSH ⇌ (1R)-Hydroxy-(2R)-glutathionyl-1,2-dihydronaphthalene | cytosol | 2.5.1.18 | abs:AZOBR_p1130155 | -
1-Nitro-7-Glutathionyl-8-Hydroxy-7,8-Dihydronaphthalene Glutathione-Lyase (Epoxide-Forming) | GSH + 1-Nitronaphthalene-7,8-oxide ⇌ 1-Nitro-7-glutathionyl-8-hydroxy-7,8-dihydronaphthalene | cytosol | 2.5.1.18 | abs:AZOBR_p1130155 | -
Trichloroethanol:NAD+ oxidoreductase | Chloral hydrate + NADH + H+ ⇌ Trichloroethanol + H2O + NAD | cytosol | 1.1.1.1 | gvg:HMPREF0421_20841 | -

Genes: abs:AZOBR_p1130155, gvg:HMPREF0421_20841